Glycine, serine and threonine metabolism in Lactiplantibacillus plantarum
Subsystem of Lactobacillus plantarum strain ZS2058 (Tjmoutinho/Lactobacillus), a genome-scale metabolic model of Lactiplantibacillus plantarum. It holds 21 reactions and 30 genes.
The model file names no subsystems; reactions are grouped by the subsystem or pathway that their identifiers have in BiGG, VMH, KEGG or MetaCyc, so a group may be only a fragment of its pathway.

1. ATP:L-aspartate 4-phosphotransferase, EC 2.7.2.4
   ATP + L-Aspartate <=> ADP + 4-Phospho-L-aspartate  (cytosol)
   Genes: (1590_._153_._peg_._1229 or 1590_._153_._peg_._96) or 1590_._153_._peg_._2832

2. L-Aspartate-4-semialdehyde:NADP+ oxidoreductase (phosphorylating), EC 1.2.1.11
   NADPH + H+ + 4-Phospho-L-aspartate => NADP + Phosphate + L-Aspartate4-semialdehyde  (cytosol)
   Genes: 1590_._153_._peg_._1439 or 1590_._153_._peg_._1439

3. L-Homoserine:NAD+ oxidoreductase, EC 1.1.1.3
   NAD + L-Homoserine <=> NADH + H+ + L-Aspartate4-semialdehyde  (cytosol)
   Genes: (1590_._153_._peg_._1410 or 1590_._153_._peg_._2872) or (1590_._153_._peg_._1410 or 1590_._153_._peg_._2872)

4. L-Homoserine:NADP+ oxidoreductase, EC 1.1.1.3
   NADP + L-Homoserine <=> NADPH + H+ + L-Aspartate4-semialdehyde  (cytosol)
   Genes: (1590_._153_._peg_._1410 or 1590_._153_._peg_._2872) or (1590_._153_._peg_._1410 or 1590_._153_._peg_._2872)

5. ATP:(R)-glycerate 3-phosphotransferase, EC 2.7.1.31
   ATP + Glycerate <=> ADP + H+ + 3-Phosphoglycerate  (cytosol)
   Genes: 1590_._153_._peg_._2032

6. 3-Phospho-D-glycerate:NAD+ 2-oxidoreductase, EC 1.1.1.95
   NAD + 3-Phosphoglycerate <=> NADH + H+ + 3-Phosphonooxypyruvate  (cytosol)
   Genes: 1590_._153_._peg_._1622 or 1590_._153_._peg_._2546

7. 3-Phosphoserine:2-oxoglutarate aminotransferase, EC 2.6.1.52
   2-Oxoglutarate + phosphoserine <=> L-Glutamate + 3-Phosphonooxypyruvate  (cytosol)
   Genes: 1590_._153_._peg_._2547

8. D-Glycerate:NADP+ 2-oxidoreductase, EC 1.1.1.79, 1.1.1.81
   NADP + Glycerate <=> NADPH + H+ + Hydroxypyruvate  (cytosol)
   Genes: 1590_._153_._peg_._2997 or 1590_._153_._peg_._2997

9. D-Glycerate:NAD+ 2-oxidoreductase, EC 1.1.1.26, 1.1.1.29, 1.1.1.81
   NAD + Glycerate <=> NADH + H+ + Hydroxypyruvate  (cytosol)
   Genes: 1590_._153_._peg_._2997 or 1590_._153_._peg_._2997 or 1590_._153_._peg_._2997

10. ATP:L-homoserine O-phosphotransferase, EC 2.7.1.39
   ATP + L-Homoserine <=> ADP + H+ + O-Phospho-L-homoserine  (cytosol)
   Genes: 1590_._153_._peg_._2873

11. O-phospho-L-homoserine phosphate-lyase (adding water;L-threonine-forming), EC 4.2.3.1, 4.2.99.2
   H2O + O-Phospho-L-homoserine => Phosphate + L-Threonine  (cytosol)
   Genes: 1590_._153_._peg_._1593

12. L-Arginine:glycine amidinotransferase, EC 2.1.4.1
   Glycine + L-Arginine <=> Ornithine + Glycocyamine  (cytosol)
   Genes: 1590_._153_._peg_._1463 or 1590_._153_._peg_._2241 or 1590_._153_._peg_._2305

13. rxn12191, EC 1.1.1.-, 1.1.1.1
   NADP + Choline <=> NADPH + H+ + Betaine aldehyde  (cytosol)
   Genes: 1590_._153_._peg_._1696 or 1590_._153_._peg_._1858 or 1590_._153_._peg_._2345 or 1590_._153_._peg_._2662 or 1590_._153_._peg_._664

14. choline dehydrogenase, EC 1.1.1.1
   NAD + Choline <=> NADH + H+ + Betaine aldehyde  (cytosol)
   Genes: 1590_._153_._peg_._1696 or 1590_._153_._peg_._1858 or 1590_._153_._peg_._2345 or 1590_._153_._peg_._2662 or 1590_._153_._peg_._664

15. L-cystathionine cysteine-lyase (deaminating; 2-oxobutanoate-forming), EC 4.4.1.1
   H2O + Cystathionine => NH3 + L-Cysteine + 2-Oxobutyrate  (cytosol)
   Genes: 1590_._153_._peg_._2591

16. L-serine hydro-lyase (adding hydrogen sulfide, L-cysteine-forming), EC 4.2.1.22
   L-Serine + H+ + H2S <=> H2O + L-Cysteine  (cytosol)
   Genes: 1590_._153_._peg_._2592

17. D-serine ammonia-lyase, EC 4.3.1.18
   D-Serine => NH3 + Pyruvate  (cytosol)
   Genes: 1590_._153_._peg_._1610

18. L-serine ammonia-lyase, EC 4.2.1.13, 4.3.1.17, 4.3.1.19
   L-Serine => NH3 + Pyruvate  (cytosol)
   Genes: 1590_._153_._peg_._2809 and 1590_._153_._peg_._2810

19. 5,10-Methylenetetrahydrofolate:glycine hydroxymethyltransferase, EC 2.1.2.1
   H2O + Glycine + 5-10-Methylenetetrahydrofolate <=> L-Serine + Tetrahydrofolate  (cytosol)
   Genes: 1590_._153_._peg_._1292

20. L-serine hydro-lyase [adding 1-C-(indol-3-yl)glycerol 3-phosphate; L-tryptophan and glyceraldehyde-3-phosphate-forming], EC 4.2.1.20
   L-Serine + Indoleglycerol phosphate => H2O + L-Tryptophan + Glyceraldehyde3-phosphate  (cytosol)
   Genes: 1590_._153_._peg_._657 and 1590_._153_._peg_._658

21. S-aminomethyldihydrolipoylprotein:(6S)-tetrahydrofolate aminomethyltransferase (ammonia-forming), EC 2.1.2.10
   Tetrahydrofolate + S-Aminomethyldihydrolipoylprotein => NH3 + 5-10-Methylenetetrahydrofolate + Dihydrolipolprotein  (cytosol)
   Genes: 1590_._153_._peg_._1559

Genes: 1590_._153_._peg_._2809, 1590_._153_._peg_._2810, 1590_._153_._peg_._1229, 1590_._153_._peg_._96, 1590_._153_._peg_._2832, 1590_._153_._peg_._2032, 1590_._153_._peg_._1292, 1590_._153_._peg_._1410, 1590_._153_._peg_._2872, 1590_._153_._peg_._1439, 1590_._153_._peg_._2997, 1590_._153_._peg_._2873, 1590_._153_._peg_._1463, 1590_._153_._peg_._2241, 1590_._153_._peg_._2305, 1590_._153_._peg_._1696, 1590_._153_._peg_._1858, 1590_._153_._peg_._2345, 1590_._153_._peg_._2662, 1590_._153_._peg_._664, 1590_._153_._peg_._1593, 1590_._153_._peg_._2592, 1590_._153_._peg_._1622, 1590_._153_._peg_._2546, 1590_._153_._peg_._1559, 1590_._153_._peg_._2591, 1590_._153_._peg_._1610, 1590_._153_._peg_._657, 1590_._153_._peg_._658, 1590_._153_._peg_._2547